# Nucleotide excision repair - Cellvibrio sp. KY-GH-1
KEGG pathway ceg03420
Organism: Cellvibrio sp. KY-GH-1 (Prokaryotes > Bacteria > other Gammaproteobacteria > Cellvibrio)
Derived from the reference map by orthology, which does not show that the pathway is active here.
Class: Genetic Information Processing > Replication and repair

[Genes]
- D0C16_05970: transcription-repair coupling factor [K03723; EC 5.6.2.4]
- uvrA (D0C16_19805): excinuclease ABC subunit UvrA [K03701]
- uvrB (D0C16_01935): excinuclease ABC subunit UvrB [K03702]
- uvrC (D0C16_05690): excinuclease ABC subunit UvrC [K03703]
- D0C16_18055: DNA helicase II [K03657; EC 5.6.2.4]
- D0C16_16080: DNA polymerase I [K02335; EC 2.7.7.7]
- ligA (D0C16_02935): NAD-dependent DNA ligase LigA [K01972; EC 6.5.1.2]
- D0C16_23025: ATP-dependent DNA helicase [K10844; EC 5.6.2.3]
